Zeatin biosynthesis in Croceibacter atlanticus (strain ATCC BAA-628 / HTCC2559 / KCTC 12090)
Subsystem of Path2Models BMID000000141338, a genome-scale metabolic model of Croceibacter atlanticus (strain ATCC BAA-628 / HTCC2559 / KCTC 12090). It holds 1 reaction and 1 gene.
The model assigns no subsystems; reactions are grouped by the KEGG pathway of their KEGG reaction, so a group may be only a fragment of its pathway. Arrows are two-way because the pipeline did not curate directions.

1. delta2-isopentenyl-diphosphate:tRNA isopentenyltransferase (MNXR59223_i), EC 2.5.1.75, 2.5.1.8
   Dimethylallyl diphosphate + polynucleotide ⇌ diphosphate(3-) + tRNA containing 6-isopentenyladenosine  (intracellular)
   Genes: miaA